purine deoxyribonucleosides degradation II in an organism or community that the file does not name
Subsystem of output_orthofinder_from_sf301 (PaulineGHG/aucomana), a genome-scale metabolic model of an organism or community that the file does not name. It holds 3 reactions and 2 genes.

- H+ + H2O + 2'-deoxyadenosine -> ammonium + 2'-deoxyinosine in the cytosol. adenosine deaminase, encoded by ECIAI1_1674.
- 2'-deoxyinosine + phosphate <-> hypoxanthine + 2-deoxy-α-D-ribose 1-phosphate in the cytosol. purine-nucleoside phosphorylase, encoded by ECIAI1_4607.
- 2'-deoxyguanosine + phosphate <-> guanine + 2-deoxy-α-D-ribose 1-phosphate in the cytosol. purine-nucleoside phosphorylase, encoded by ECIAI1_4607.